AGORA2 Escherichia coli APEC O1: Starch and sucrose metabolism
Organism: Escherichia coli APEC O1
26 reactions and 28 genes.

- Maltose + maltotriose -> D-glucose + Maltotetraose in the cytosol. Amylomaltase (maltotriose) (EC 2.4.1.25), encoded by APECO1_RS19540.
- H2O + alpha-Methyl-D-glucoside <-> D-glucose + methanol in the cytosol. beta-glucosidase (methyl-alpha-D-glucoside) (EC 3.2.1.21), encoded by WP_000871492.1.
- H2O + beta-Methylglucoside <-> D-glucose + methanol in the cytosol. beta-glucosidase (EC 3.2.1.21), encoded by WP_000871492.1.
- Maltose + phosphate <-> beta D-Glucose 1-phosphate + D-glucose in the cytosol. Maltose phosphorylase (EC 2.4.1.8), encoded by APECO1_RS07285 and APECO1_RS07285.
- phosphate + Trehalose <-> beta D-Glucose 1-phosphate + D-glucose in the cytosol. alpha,alpha-Trehalose:orthophosphate beta-D-glucosyltransferase (EC 2.4.1.64), encoded by APECO1_RS07285 and APECO1_RS07285.
- 2 Sucrose <-> 1F-beta-D-Fructosylsucrose + D-glucose in the cytosol. Sucrose:sucrose 1F-beta-D-fructosyltransferase, encoded by WP_001298298.1 or APECO1_RS04770.
- Maltose + Maltotetraose -> D-glucose + maltopentaose in the cytosol. Amylomaltase (maltotetraose) (EC 2.4.1.25), encoded by APECO1_RS19540.
- Maltose + maltopentaose -> D-glucose + Maltohexaose in the cytosol. Amylomaltase (maltopentaose) (EC 2.4.1.25), encoded by APECO1_RS19540.
- Maltose + Maltohexaose -> D-glucose + maltoheptaose in the cytosol. Amylomaltase (maltohexaose) (EC 2.4.1.25), encoded by APECO1_RS19540.
- maltoheptaose + phosphate <-> D-Glucose 1-phosphate + Maltohexaose in the cytosol. Maltodextrin phosphorylase (maltoheptaose) (EC 2.4.1.1), encoded by WP_000081889.1 or APECO1_RS19545.
- 3-Phospho-D-glyceroyl phosphate + D-Glucose 1-phosphate -> 3-Phospho-D-glycerate + Alpha-D-Glucose 1,6-bisphosphate in the cytosol. 3 phospho D glyceroyl phosphate alpha D glucose 1 phosphate 6 phosphotransferase, encoded by APECO1_RS22340.
- 2 D-Glucose 1-phosphate + H+ -> Alpha-D-Glucose 1,6-bisphosphate + D-glucose in the cytosol. D Glucose 1 phosphate D glucose 1 phosphate 6 phosphotransferase irreversible, encoded by WP_001297976.1.
- maltopentaose + phosphate <-> D-Glucose 1-phosphate + Maltotetraose in the cytosol. Maltodextrin phosphorylase (maltopentaose) (EC 2.4.1.1), encoded by WP_000081889.1 or APECO1_RS19545.
- Maltohexaose + phosphate <-> D-Glucose 1-phosphate + maltopentaose in the cytosol. Maltodextrin phosphorylase (maltohexaose) (EC 2.4.1.1), encoded by APECO1_RS19545 or WP_000081889.1.
- cellobiose + H2O -> 2 D-glucose in the cytosol. 1,4-beta-D-Glucan glucohydrolase (EC 3.2.1.21), encoded by WP_000871492.1.
- ATP + cellobiose -> 6-Phospho-beta-D-glucosyl-(1,4)-D-glucose + ADP + H+ in the cytosol. beta-glucoside kinase, cellobiose kinase, encoded by WP_001116600.1 or APECO1_RS05580.
- ADP alpha-D-glucoside(2-) -> ADP + Glycogen + H+ in the cytosol. glycogen synthase (ADPGlc) (EC 2.4.1.21), encoded by APECO1_RS19645.
- Glycogen + phosphate -> D-Glucose 1-phosphate in the cytosol. glycogen phosphorylase, encoded by (WP_000081889.1 or APECO1_RS19545) or (WP_000993444.1 or APECO1_RS19640).
- H2O + Maltose -> 2 D-glucose in the cytosol. Alpha-Glucosidase (EC 3.2.1.20), encoded by WP_000695435.1 or APECO1_RS02050.
- H2O + Maltose 6-phosphate -> D-Glucose 6-phosphate + D-glucose in the cytosol. maltose-6-phosphate hydrolase (EC 3.2.1.122), no gene assigned.
- D-Glucose 6-phosphate + UDPglucose -> H+ + alpha,alpha-Trehalose 6-phosphate + UDP in the cytosol. alpha,alpha-trehalose-phosphate synthase (UDP-forming) (EC 2.4.1.15), encoded by APECO1_RS10130.
- H2O + alpha,alpha-Trehalose 6-phosphate -> D-Glucose 6-phosphate + D-glucose in the cytosol. trehalose-6-phosphate hydrolase (EC 3.2.1.93), encoded by APECO1_RS24625.
- H2O + alpha,alpha-Trehalose 6-phosphate -> phosphate + Trehalose in the cytosol. trehalose-phosphatase (EC 3.1.3.12), encoded by APECO1_RS10135.
- H2O + Trehalose -> 2 D-glucose in the cytosol. Alpha, Alpha-Trehalase (EC 3.2.1.28), encoded by (APECO1_RS06345 or WP_000934214.1 or WP_000841734.1) or APECO1_RS20170 or (APECO1_RS08680 or WP_000945903.1).
- Acetyl-CoA + Maltose <-> Acetyl-maltose + CoA in the cytosol. maltose O-acetyltransferase (EC 2.3.1.79), encoded by WP_000102543.1 or APECO1_RS02330.
- H2O + UDPglucose -> D-Glucose 1-phosphate + 2 H+ + UMP in the cytosol. UDPglucose Pyrophosphohydrolase (EC 3.6.1.45, 3.6.1.8, 3.6.1.9), encoded by APECO1_RS02440.